One subsystem of AGORA2 Escherichia coli KTE225, a genome-scale metabolic model of Escherichia coli KTE225, version 2.01: 19 reactions and 12 genes.

1. 8-amino-7-oxononanoate synthase, EC 2.3.1.47
   L-alanine + proton + Pimeloyl-CoA <-> 8-Amino-7-oxononanoate + Carbon dioxide + Coenzyme A  (cytosol)

2. adenosylmethionine-8-amino-7-oxononanoate transaminase, EC 2.6.1.62
   8-Amino-7-oxononanoate + S-Adenosyl-L-methionine <-> S-Adenosyl-4-methylthio-2-oxobutanoate + 7,8-Diaminononanoate  (cytosol)
   Genes: 1181771.3.2116.peg

3. dethiobiotin synthase, EC 6.3.3.3
   ATP + Carbon dioxide + 7,8-Diaminononanoate -> ADP + Dethiobiotin + 3 proton + hydrogenphosphate  (cytosol)
   Genes: 1181771.3.2120.peg or 1181771.3.3044.peg

4. Biotin synthase, EC 2.8.1.6
   S-Adenosyl-L-methionine + Dethiobiotin + Sulfur -> Biotin + 5-Deoxyadenosine + proton + L-methionine  (cytosol)
   Genes: 1181771.3.2117.peg

5. Biotin-amide amidohydrolase
   Biotin amide + Water <-> Biotin + Ammonium  (cytosol)
   Genes: A17O_RS20595 or WP_001309894.1

6. Biotin sulfoxide reductase, EC 1.-.-.-
   d-biotin d-sulfoxide + proton + Nicotinamide adenine dinucleotide - reduced -> Biotin + Water + Nicotinamide adenine dinucleotide  (cytosol)
   Genes: A17O_RS22615

7. Biotin sulfoxide reductase, EC 1.-.-.-
   d-biotin d-sulfoxide + proton + Nicotinamide adenine dinucleotide phosphate - reduced -> Biotin + Water + Nicotinamide adenine dinucleotide phosphate  (cytosol)
   Genes: A17O_RS22615

8. biotin-carboxyl-carrier-protein:carbon-dioxide ligase (ADP-forming)
   Holocarboxylase (biotin covalent bound to Lys residue of apoC) + ATP + Bicarbonate -> ADP + Carboxybiotin-carboxyl-carrier protein + proton + hydrogenphosphate  (cytosol)
   Genes: (A17O_RS20520 and A17O_RS00665 and A17O_RS00670 and unknown gene) or WP_000815527.1

9. Biotinidase (Biotin), EC 3.5.1.12
   Biocytin + Water -> Biotin + L-lysine  (cytosol)
   Genes: A17O_RS20595 or WP_001309894.1

10. Malonyl-CoA methyltransferase BioC, EC 2.1.1.197
   S-Adenosyl-L-methionine + Malonyl-CoA -> S-Adenosyl-L-homocysteine + Malonyl-CoA methyl ester  (cytosol)

11. Malonyl-CoA condensation catalyzed by FabH
   proton + Malonyl-[acyl-carrier protein] + Malonyl-CoA methyl ester -> 3-ketoglutaryl-ACP methyl ester + Carbon dioxide + Coenzyme A  (cytosol)

12. 3-ketoacyl-ACP-reductase (FabG)
   3-ketoglutaryl-ACP methyl ester + proton + Nicotinamide adenine dinucleotide phosphate - reduced -> 3-hydroxyglutaryl-ACP methyl ester + Nicotinamide adenine dinucleotide phosphate  (cytosol)

13. 3-hydroxyacyl-ACP-dehydratase (FabZ)
   3-hydroxyglutaryl-ACP methyl ester -> Enoylglutaryl-ACP methyl ester + Water  (cytosol)

14. Enoyl-ACP-reductase (FabI)
   Enoylglutaryl-ACP methyl ester + proton + Nicotinamide adenine dinucleotide phosphate - reduced -> Glutaryl-ACP methyl ester + Nicotinamide adenine dinucleotide phosphate  (cytosol)

15. Glutaryl-ACP condensation catalyzed by FabB or FabF
   Glutaryl-ACP methyl ester + proton + Malonyl-[acyl-carrier protein] -> 3-ketopimeloyl-ACP methyl ester + acyl carrier protein + Carbon dioxide  (cytosol)

16. 3-ketoacyl-ACP-reductase (FabG)
   3-ketopimeloyl-ACP methyl ester + proton + Nicotinamide adenine dinucleotide phosphate - reduced -> 3-hydroxypimeloyl-ACP methyl ester + Nicotinamide adenine dinucleotide phosphate  (cytosol)

17. 3-hydroxyacyl-ACP-dehydratase (FabZ)
   3-hydroxypimeloyl-ACP methyl ester -> Enoylpimeloyl-ACP methyl ester + Water  (cytosol)

18. Enoyl-ACP-reductase (FabI)
   Enoylpimeloyl-ACP methyl ester + proton + Nicotinamide adenine dinucleotide phosphate - reduced -> Nicotinamide adenine dinucleotide phosphate + Pimeloyl-ACP methyl ester  (cytosol)

19. Cleavage of ester from pimeloyl-ACP methyl ester (BioH), EC 3.1.1.85
   Water + Pimeloyl-ACP methyl ester -> proton + methanol + Pimeloyl-ACP  (cytosol)
   Genes: 1181771.3.124_4.peg

Subsystem: Biotin metabolism